One subsystem of Path2Models BMID000000141227, a genome-scale metabolic model of Coxiella burnetii (strain CbuG_Q212): 10 reactions and 10 genes.
The model assigns no subsystems; reactions are grouped by the KEGG pathway of their KEGG reaction, so a group may be only a fragment of its pathway. Arrows are two-way because the pipeline did not curate directions.

1. ATP:FMN adenylyltransferase, EC 2.7.7.2
   H(+) + ATP + flavin mononucleotide <-> diphosphate(3-) + FAD  (intracellular)
   Genes: CbuG_1616 or MetaCyc_GC8S_1612_MONOMER

2. GTP 7,8-8,9-dihydrolase (diphosphate-forming), EC 3.5.4.25
   3 H2O + GTP <-> 2 H(+) + diphosphate(3-) + formate + 2,5-diamino-4-hydroxy-6-(5-phosphonatoribosylamino)pyrimidine(3-)  (intracellular)
   Genes: CbuG_1357 or MetaCyc_GC8S_1355_MONOMER

3. 2,5-Diamino-6-hydroxy-4-(5-phosphoribosylamino)-pyrimidine 2-aminohydrolase, EC 3.5.4.26
   H(+) + H2O + 2,5-diamino-4-hydroxy-6-(5-phosphonatoribosylamino)pyrimidine(3-) <-> NH4(+) + 5-amino-6-(5-phospho-D-ribosylamino)uracil  (intracellular)
   Genes: CbuG_1361 or MetaCyc_GC8S_1359_MONOMER

4. 5-amino-6-(5-phosphoribitylamino)uracil:NADP+ 1'-oxidoreductase, EC 1.1.1.193
   H(+) + 5-amino-6-(5-phospho-D-ribosylamino)uracil + NADPH <-> 5-amino-6-(5-phospho-D-ribitylamino)uracil + NADP(+)  (intracellular)
   Genes: CbuG_1361 or MetaCyc_GC8S_1359_MONOMER

5. R07280, EC 3.1.3.-
   5-amino-6-(D-ribitylamino)uracil + phosphate <-> 5-amino-6-(5-phospho-D-ribitylamino)uracil + H2O  (intracellular)

6. D-ribulose 5-phosphate formate-lyase (L-3,4-dihydroxybutan-2-one 4-phosphate-forming), EC 4.1.99.12
   H(+) + 1-deoxy-L-glycero-tetrulose 4-phosphate + formate <-> D-ribulose 5-phosphate(2-)  (intracellular)
   Genes: CbuG_1357 or MetaCyc_GC8S_1355_MONOMER

7. ATP:riboflavin 5'-phosphotransferase, EC 2.7.1.26
   H(+) + flavin mononucleotide + ADP <-> riboflavin + ATP  (intracellular)
   Genes: CbuG_1616 or MetaCyc_GC8S_1612_MONOMER

8. 6,7-Dimethyl-8-(1-D-ribityl)lumazine:6,7-dimethyl-8-(1-D-ribityl)lumazine 2,3-butanediyltransferase, EC 2.5.1.9
   H(+) + riboflavin + 5-amino-6-(D-ribitylamino)uracil <-> H(+) + 2 6,7-dimethyl-8-(1-D-ribityl)lumazine  (intracellular)
   Genes: CbuG_1358 or MetaCyc_GC8S_1354_MONOMER or MetaCyc_GC8S_1356_MONOMER

9. 5-amino-6-(D-ribitylamino)uracil butanedionetransferase, EC 2.5.1.78, 2.5.1.9
   H(+) + 6,7-dimethyl-8-(1-D-ribityl)lumazine + 2 H2O + phosphate <-> H(+) + 1-deoxy-L-glycero-tetrulose 4-phosphate + 5-amino-6-(D-ribitylamino)uracil  (intracellular)
   Genes: CbuG_1356 or MetaCyc_GC8S_1354_MONOMER

10. CTP:riboflavin 5'-phosphotransferase, EC 2.7.1.161
   H(+) + CDP + flavin mononucleotide <-> riboflavin + CTP(3-)  (intracellular)
   Genes: CbuG_1616

Subsystem: Riboflavin metabolism